Terpenoid backbone biosynthesis in Streptococcus mitis SK579
Subsystem of AGORA2 Streptococcus mitis SK579, a genome-scale metabolic model of Streptococcus mitis SK579, version 2.01. It holds 5 reactions and 3 genes.

1. Hexaprenyl-pyrophosphate-synthase (IPFPHS), EC 2.5.1.83
   Farnesyl diphosphate + 3 Isopentenyl diphosphate => all-trans-Hexaprenyl diphosphate + 3 Diphosphate  (cytosol)

2. trans-hexaprenyltranstransferase (HEXTT), EC 2.5.1.30
   all-trans-Hexaprenyl diphosphate + Isopentenyl diphosphate => all-trans-Heptaprenyl diphosphate + Diphosphate  (cytosol)

3. all-trans-Heptaprenyltransferase (HETT), EC 2.5.1.90
   all-trans-Heptaprenyl diphosphate + Isopentenyl diphosphate => all-trans-Octaprenyl diphosphate + Diphosphate  (cytosol)

4. dimethylallyl-diphosphate:leachianone-G 2-dimethylallyltransferase (LCNGDMAT)
   Dimethylallyl diphosphate + Leachianone G <=> Diphosphate + Sophoraflavanone G  (cytosol)
   Genes: HMPREF1110_RS07430

5. 2-C-methyl-D-erythritol 4-phosphate cytidylyltransferase (MEPCT), EC 2.7.7.60
   2-C-methyl-D-erythritol 4-phosphate + CTP + H+ => 4-(cytidine 5-diphospho)-2-C-methyl-D-erythritol + Diphosphate  (cytosol)
   Genes: HMPREF1110_RS04235 or WP_000638495.1

Genes: HMPREF1110_RS07430, HMPREF1110_RS04235, WP_000638495.1